# De Novo Triacylglycerol Biosynthesis TG(16:0/20:3(5Z,8Z,11Z)/18:1(11Z)) (SMP0017882, PW018757)

Organism: Homo sapiens
Category: Metabolite Pathway / Metabolic

## Reactions and transport
1. NADH + Dihydroxyacetone phosphate + Hydrogen Ion => NAD + Glycerol 3-phosphate; enzyme: Glycerol-3-phosphate dehydrogenase [NAD(+)], cytoplasmic (GPD1)
2. Palmityl-CoA + Glycerol 3-phosphate => Coenzyme A + LPA(16:0/0:0); enzyme: Glycerol-3-phosphate acyltransferase 1, mitochondrial (GPAM)
3. LPA(16:0/0:0) + Meadoyl-CoA => Coenzyme A + PA(16:0/20:3(5Z,8Z,11Z)); enzyme: 1-acyl-sn-glycerol-3-phosphate acyltransferase alpha (AGPAT1)
4. Water + PA(16:0/20:3(5Z,8Z,11Z)) => DG(16:0/20:3(5Z,8Z,11Z)/0:0) + Phosphate; enzyme: Phosphatidate phosphatase LPIN1 (LPIN1)
5. DG(16:0/20:3(5Z,8Z,11Z)/0:0) + cis-Vaccenoyl-CoA => Coenzyme A + TG(16:0/20:3(5Z,8Z,11Z)/18:1(11Z)); enzyme: Diacylglycerol O-acyltransferase 1 (DGAT1)

## Linked pathways
Glycolysis via Dihydroxyacetone phosphate

## Proteins
Glycerol-3-phosphate acyltransferase 1, mitochondrial (GPAM, Q9HCL2); Glycerol-3-phosphate dehydrogenase [NAD(+)], cytoplasmic (GPD1, P21695); 1-acyl-sn-glycerol-3-phosphate acyltransferase alpha (AGPAT1, Q99943); Diacylglycerol O-acyltransferase 1 (DGAT1, O75907); Phosphatidate phosphatase LPIN1 (LPIN1, Q14693)

## Metabolites
Coenzyme A; DG(16:0/20:3(5Z,8Z,11Z)/0:0); Dihydroxyacetone phosphate; Glycerol 3-phosphate; Hydrogen Ion; LPA(16:0/0:0); Meadoyl-CoA; NAD; NADH; PA(16:0/20:3(5Z,8Z,11Z)); Palmityl-CoA; Phosphate; TG(16:0/20:3(5Z,8Z,11Z)/18:1(11Z)); Water; cis-Vaccenoyl-CoA

## Summary
A triglyceride (TG, triacylglycerol, TAG, or triacylglyceride) is an ester derived from glycerol and three fatty acids. Triglycerides are the main constituents of body fat in humans and other animals, as well as vegetable fat. They are also present in the blood to enable the bidirectional transference of adipose fat and blood glucose from the liver, and are a major component of human skin oils. (Wikipedia) De novo biosynthesis of triglycerides is also known as the phosphatidic acid pathway, and it is mainly associated with the liver and adipose tissue. All membrane-localized enzymes are coloured dark green in the image. First, dihydroxyacetone phosphate (or glycerone phosphate) from glycolysis is used by the cytosolic enzyme glycerol-3-phosphate dehydrogenase [NAD(+)] to synthesize sn-glycerol 3-phosphate. Second, the mitochondrial outer membrane enzyme glycerol-3-phosphate acyltransferase esterifies an acyl-group to the sn-1 position of sn-glycerol 3-phosphate to form 1-acyl-sn-glycerol 3-phosphate (lysophosphatidic acid or LPA). The next three steps are localized to the endoplasmic reticulum membrane. The enzyme 1-acyl-sn-glycerol-3-phosphate acyltransferase converts LPA into phosphatidic acid (1,2-diacyl-sn-glycerol 3-phosphate) by esterifying an acyl-group to the sn-2 position of the glycerol backbone. Next, magnesium-dependent phosphatidate phosphatase catalyzes the conversion of phosphatidic acid into diacylglycerol. Last, the enzyme diacylglycerol O-acyltransferase synthesizes triacylglycerol from diacylglycerol and a fatty acyl-CoA.

## References
PMID 18238778, PMID 21873652, PMID 16214399, PMID 8944226, PMID 24549054, PMID 7772607, PMID 14702039, PMID 17974005